iSDY_1059 (pascalaldo/bigg_models_data): Alanine and Aspartate Metabolism
Organism: an organism or community that the file does not name
10 reactions and 12 genes.

- L-Alanine <-> D-Alanine in the cytosol. alanine racemase (EC 5.1.1.1), encoded by SDY_4521.
- FAD + D-Alanine + H2O -> Pyruvate + Ammonium + FADH2 in the cytosol. D-Amino acid dehydrogenase (EC 1.4.99.1), encoded by SDY_1226.
- L-Alanine + 2-Oxoglutarate <-> Pyruvate + L-Glutamate in the cytosol. L-alanine transaminase (EC 2.6.1.2), encoded by SDY_2486 or SDY_2577.
- L-Aspartate + 2-Oxoglutarate <-> Oxaloacetate + L-Glutamate in the cytosol. aspartate transaminase (EC 2.6.1.1), encoded by SDY_2329.
- L-Asparagine + H2O -> Ammonium + L-Aspartate in the periplasm. L-asparaginase (EC 3.5.1.1, 3.5.1.38, 3.5.5.4), encoded by SDY_3115.
- 3-Methyl-2-oxobutanoate + L-Alanine -> L-Valine + Pyruvate in the cytosol. Valine pyruvate aminotransferase, encoded by SDY_3707.
- L-Asparagine + H2O -> L-Aspartate + Ammonium in the cytosol. L-asparaginase (EC 3.5.1.1, 3.5.1.38, 3.5.5.4), encoded by SDY_1506 or SDY_0759.
- L-Aspartate + L-Glutamine + H2O + ATP -> L-Asparagine + Diphosphate + AMP + H+ + L-Glutamate in the cytosol. asparagine synthase (glutamine-hydrolysing) (EC 6.3.5.4), encoded by SDY_0608.
- L-Aspartate + ATP + Ammonium -> L-Asparagine + Diphosphate + AMP + H+ in the cytosol. asparagine synthetase (EC 6.3.1.1, 6.3.5.4), encoded by SDY_4004.
- L-Aspartate -> Ammonium + Fumarate in the cytosol. L-aspartase (EC 4.3.1.1), encoded by SDY_4444.